Organism: Homo sapiens
Category: Metabolic

## Description
A triglyceride (TG, triacylglycerol, TAG, or triacylglyceride) is an ester derived from glycerol and three fatty acids. Triglycerides are the main constituents of body fat in humans and other animals, as well as vegetable fat. They are also present in the blood to enable the bidirectional transference of adipose fat and blood glucose from the liver, and are a major component of human skin oils. (Wikipedia) De novo biosynthesis of triglycerides is also known as the phosphatidic acid pathway, and it is mainly associated with the liver and adipose tissue. All membrane-localized enzymes are coloured dark green in the image. First, dihydroxyacetone phosphate (or glycerone phosphate) from glycolysis is used by the cytosolic enzyme glycerol-3-phosphate dehydrogenase [NAD(+)] to synthesize sn-glycerol 3-phosphate. Second, the mitochondrial outer membrane enzyme glycerol-3-phosphate acyltransferase esterifies an acyl-group to the sn-1 position of sn-glycerol 3-phosphate to form 1-acyl-sn-glycerol 3-phosphate (lysophosphatidic acid or LPA). The next three steps are localized to the endoplasmic reticulum membrane. The enzyme 1-acyl-sn-glycerol-3-phosphate acyltransferase converts LPA into phosphatidic acid (1,2-diacyl-sn-glycerol 3-phosphate) by esterifying an acyl-group to the sn-2 position of the glycerol backbone. Next, magnesium-dependent phosphatidate phosphatase catalyzes the conversion of phosphatidic acid into diacylglycerol. Last, the enzyme diacylglycerol O-acyltransferase synthesizes triacylglycerol from diacylglycerol and a fatty acyl-CoA.

## Steps
1. NADH + Dihydroxyacetone phosphate + Hydrogen Ion => NAD + Glycerol 3-phosphate; catalyst: Glycerol-3-phosphate dehydrogenase [NAD(+)], cytoplasmic (GPD1)
2. Meadoyl-CoA + Glycerol 3-phosphate => Coenzyme A + LPA(20:3(5Z,8Z,11Z)/0:0); catalyst: Glycerol-3-phosphate acyltransferase 1, mitochondrial (GPAM)
3. gamma-Linolenoyl-CoA + LPA(20:3(5Z,8Z,11Z)/0:0) => Coenzyme A + PA(20:3(5Z,8Z,11Z)/18:3(6Z,9Z,12Z)); catalyst: 1-acyl-sn-glycerol-3-phosphate acyltransferase alpha (AGPAT1)
4. Water + PA(20:3(5Z,8Z,11Z)/18:3(6Z,9Z,12Z)) => Phosphate + DG(20:3(5Z,8Z,11Z)/18:3(6Z,9Z,12Z)/0:0); catalyst: Phosphatidate phosphatase LPIN1 (LPIN1)
5. Eicosapentaenoyl-CoA + DG(20:3(5Z,8Z,11Z)/18:3(6Z,9Z,12Z)/0:0) => Coenzyme A + TG(20:3(5Z,8Z,11Z)/18:3(6Z,9Z,12Z)/20:5(5Z,8Z,11Z,14Z,17Z)); catalyst: Diacylglycerol O-acyltransferase 1 (DGAT1)

## Linked pathways
Glycolysis via Dihydroxyacetone phosphate

## Proteins
Glycerol-3-phosphate acyltransferase 1, mitochondrial (GPAM, Q9HCL2); Glycerol-3-phosphate dehydrogenase [NAD(+)], cytoplasmic (GPD1, P21695); 1-acyl-sn-glycerol-3-phosphate acyltransferase alpha (AGPAT1, Q99943); Diacylglycerol O-acyltransferase 1 (DGAT1, O75907); Phosphatidate phosphatase LPIN1 (LPIN1, Q14693)

## Metabolites
Coenzyme A; DG(20:3(5Z,8Z,11Z)/18:3(6Z,9Z,12Z)/0:0); Dihydroxyacetone phosphate; Eicosapentaenoyl-CoA; Glycerol 3-phosphate; Hydrogen Ion; LPA(20:3(5Z,8Z,11Z)/0:0); Meadoyl-CoA; NAD; NADH; PA(20:3(5Z,8Z,11Z)/18:3(6Z,9Z,12Z)); Phosphate; TG(20:3(5Z,8Z,11Z)/18:3(6Z,9Z,12Z)/20:5(5Z,8Z,11Z,14Z,17Z)); Water; gamma-Linolenoyl-CoA

## References
PMID 18238778, PMID 21873652, PMID 16214399, PMID 8944226, PMID 24549054, PMID 7772607, PMID 14702039, PMID 17974005

Pathway: De Novo Triacylglycerol Biosynthesis TG(20:3(5Z,8Z,11Z)/18:3(6Z,9Z,12Z)/20:5(5Z,8Z,11Z,14Z,17Z)) (SMP0023246, PW024121)